One subsystem of gapfilled_cpd00087_c0 (C-CoMP-STC/GEM-mit1002), a genome-scale metabolic model of an organism or community that the file does not name: 20 reactions and 17 genes.
The model file names no subsystems; reactions are grouped by the subsystem or pathway that their identifiers have in BiGG, VMH, KEGG or MetaCyc, so a group may be only a fragment of its pathway.

1. ATP:shikimate 3-phosphotransferase, EC 2.7.1.71
   ATP + Shikimate -> ADP + H+ + 3-phosphoshikimate  (cytosol)
   Genes: 432

2. Phosphoenolpyruvate:3-phosphoshikimate 5-O-(1-carboxyvinyl)-transferase, EC 2.5.1.19
   Phosphoenolpyruvate + 3-phosphoshikimate <-> Phosphate + 5-O--1-Carboxyvinyl-3-phosphoshikimate  (cytosol)
   Genes: 1275 or 2106

3. 5-O-(1-Carboxyvinyl)-3-phosphoshikimate phosphate-lyase (chorismate-forming), EC 4.2.3.5
   5-O--1-Carboxyvinyl-3-phosphoshikimate -> Phosphate + Chorismate  (cytosol)
   Genes: 1194

4. Chorismate pyruvate-lyase (amino-accepting), EC 4.1.3.27
   L-Glutamine + Chorismate -> Pyruvate + L-Glutamate + H+ + Anthranilate  (cytosol)
   Genes: 1377 and 1376

5. N-(5-Phospho-D-ribosyl)anthranilate:pyrophosphate phosphoribosyl-transferase, EC 2.4.2.18
   Anthranilate + PRPP -> PPi + H+ + N-5-phosphoribosyl-anthranilate  (cytosol)
   Genes: 1375

6. N-(5-Phospho-beta-D-ribosyl)anthranilate ketol-isomerase, EC 5.3.1.24
   N-5-phosphoribosyl-anthranilate <-> 1-(2-carboxyphenylamino)-1-deoxyribulose 5-phosphate  (cytosol)
   Genes: 1374

7. 1-(2-Carboxyphenylamino)-1-deoxy-D-ribulose-5-phosphate carboxy-lyase(cyclizing), EC 4.1.1.48
   H+ + 1-(2-carboxyphenylamino)-1-deoxyribulose 5-phosphate -> H2O + CO2 + Indoleglycerol phosphate  (cytosol)
   Genes: 1374

8. (1S,2R)-1-C-(indol-3-yl)glycerol 3-phosphate D-glyceraldehyde-3-phosphate-lyase, EC 4.1.2.8, 4.2.1.20
   Indoleglycerol phosphate <-> Glyceraldehyde3-phosphate + indol  (cytosol)
   Genes: 1373 and 1372

9. L-serine hydro-lyase (adding indole; L-tryptophan-forming), EC 4.2.1.122, 4.2.1.20
   L-Serine + indol -> H2O + L-Tryptophan  (cytosol)
   Genes: 1373 and 1372

10. Chorismate pyruvatemutase, EC 5.4.99.5
   Chorismate -> Prephenate  (cytosol)
   Genes: 1276 or 1275 or 1276

11. Prephenate:NAD+ oxidoreductase(decarboxylating), EC 1.3.1.12
   NAD + Prephenate -> NADH + CO2 + p-hydroxyphenylpyruvate  (cytosol)
   Genes: 1275 or 2106

12. Prephenate:NADP+ oxidoreductase(decarboxylating), EC 1.3.1.13
   NADP + Prephenate -> NADPH + CO2 + p-hydroxyphenylpyruvate  (cytosol)
   Genes: 1275

13. prephenate hydro-lyase (decarboxylating; phenylpyruvate-forming), EC 4.2.1.51, 4.2.1.91
   H+ + Prephenate -> H2O + CO2 + Phenylpyruvate  (cytosol)
   Genes: 1276 or 1276 or 1275

14. chorismate pyruvate-lyase (amino-accepting; anthranilate-forming), EC 4.1.3.27
   NH3 + Chorismate -> H2O + Pyruvate + H+ + Anthranilate  (cytosol)
   Genes: 1377 and 1376

15. Shikimate:NADP+ 3-oxidoreductase, EC 1.1.1.25, 1.1.1.282
   NADP + Shikimate <-> NADPH + H+ + 3-Dehydroshikimate  (cytosol)
   Genes: 28

16. 3-Dehydroshikimate hydro-lyase, EC 4.2.1.118
   3-Dehydroshikimate -> H2O + Protocatechuate  (cytosol)
   Genes: 1984

17. Phosphoenolpyruvate:D-erythrose-4-phosphate C-(1-carboxyvinyl)transferase (phosphate hydrolysing, 2-carboxy-2-oxoethyl-forming), EC 2.5.1.54, 4.1.2.15
   H2O + Phosphoenolpyruvate + D-Erythrose4-phosphate -> Phosphate + DAHP  (cytosol)
   Genes: 1343 and 1274

18. 2-Dehydro-3-deoxy-D-arabino-heptonate 7-phosphate phosphate-lyase (cyclyzing), EC 4.2.3.4
   DAHP -> Phosphate + 5-Dehydroquinate  (cytosol)
   Genes: 431

19. 3-Dehydroquinate hydro-lyase, EC 4.2.1.10
   5-Dehydroquinate -> H2O + 3-Dehydroshikimate  (cytosol)
   Genes: 3820

20. L-arogenate:NAD+ oxidoreductase, EC 1.3.1.43, 1.3.1.79
   NAD + Pretyrosine -> NADH + CO2 + L-Tyrosine  (cytosol)
   Genes: 1275

Subsystem: Phenylalanine, tyrosine and tryptophan biosynthesis